A KEGG organism pathway
Organism: Zobellella sp. An-6 (Prokaryotes > Bacteria > other Gammaproteobacteria > Aeromonadales)
Genes are placed on KEGG's reference pathway by orthology. The organism may not use every step.
Only part of this genome's gene assignments is listed here.

Reactions:
L-Methionine => S-Adenosyl-L-methionine. Orthophosphate + Diphosphate + S-Adenosyl-L-methionine <=> ATP + L-Methionine + H2O (R00177, EC 2.5.1.6). Catalysed by S-adenosylmethionine synthetase: metK (ACT7DK_13640).
5'-Methylthioadenosine => 5-Methylthio-D-ribose. 5'-Methylthioadenosine + H2O <=> Adenine + 5-Methylthio-D-ribose (R01401, EC 3.2.2.9). Catalysed by adenosylhomocysteine nucleosidase: mtnN (ACT7DK_17765).
L-Aspartate => 4-Phospho-L-aspartate. ATP + L-Aspartate <=> ADP + 4-Phospho-L-aspartate (R00480, EC 2.7.2.4). Catalysed by bifunctional aspartokinase / homoserine dehydrogenase 1: thrA (ACT7DK_14200).
4-Phospho-L-aspartate => L-Aspartate 4-semialdehyde. L-Aspartate 4-semialdehyde + Orthophosphate + NADP+ <=> 4-Phospho-L-aspartate + NADPH + H+ (R02291, EC 1.2.1.11). Catalysed by aspartate-semialdehyde dehydrogenase: asd (ACT7DK_04350).
L-Aspartate 4-semialdehyde <=> L-Homoserine. L-Homoserine + NAD+ <=> L-Aspartate 4-semialdehyde + NADH + H+ (R01773, EC 1.1.1.3). Catalysed by bifunctional aspartokinase / homoserine dehydrogenase 1: thrA.
L-Aspartate 4-semialdehyde <=> L-Homoserine. L-Homoserine + NADP+ <=> L-Aspartate 4-semialdehyde + NADPH + H+ (R01775, EC 1.1.1.3). Catalysed by bifunctional aspartokinase / homoserine dehydrogenase 1: thrA.
S-Adenosyl-L-homocysteine => S-Ribosyl-L-homocysteine. S-Adenosyl-L-homocysteine + H2O <=> S-Ribosyl-L-homocysteine + Adenine (R00194, EC 3.2.2.9). Catalysed by adenosylhomocysteine nucleosidase: mtnN.
L-Homocysteine => L-Methionine. S-Methyl-L-methionine + L-Homocysteine <=> 2 L-Methionine (R11063, EC 2.1.1.10). Catalysed by homocysteine S-methyltransferase: mmuM (ACT7DK_14230).
(S)-2-Aminobutanoate => gamma-L-Glutamyl-L-2-aminobutyrate. ATP + L-Glutamate + (S)-2-Aminobutanoate <=> ADP + Orthophosphate + gamma-L-Glutamyl-L-2-aminobutyrate (R10993, EC 6.3.2.2). Catalysed by glutamate---cysteine ligase: gshA (ACT7DK_03830).

The pathway described above: Cysteine and methionine metabolism - Zobellella sp. An-6
KEGG pathway zon00270
Class: Metabolism > Amino acid metabolism

Cysteine and methionine are sulfur-containing amino acids. Cysteine is synthesized from serine through different pathways in different organism groups. In bacteria and plants, cysteine is converted from serine (via acetylserine) by transfer of hydrogen sulfide. In animals, methionine-derived homocysteine is used as sulfur source and its condensation product with serine (cystathionine) is converted to cysteine. Cysteine is metabolized to pyruvate in multiple routes. Methionine is an essential amino acid, which animals cannot synthesize. In bacteria and plants, methionine is synthesized from aspartate. S-Adenosylmethionine (SAM), synthesized from methionine and ATP, is a methyl group donor in many important transfer reactions including DNA methylation for regulation of gene expression. SAM may also be used to regenerate methionine in the methionine salvage pathway.
